One subsystem of SRR9206431.asm1 (Gibbons-Lab/2021_microbiome_course_data), a genome-scale metabolic model of an organism or community that the file does not name: 8 reactions and 3 genes.
The model file names no subsystems; reactions are grouped by the subsystem or pathway that their identifiers have in BiGG, VMH, KEGG or MetaCyc, so a group may be only a fragment of its pathway.

- Carboxymycobactin T (R=8 carbon, final carbon is carboxyl group) [cytosol] + H+ [periplasm] -> Carboxymycobactin T (R=8 carbon, final carbon is carboxyl group) [periplasm] + H+ [cytosol]. Carboxymycobactin secretion  to periplasm, no gene assigned.
- Carboxymycobactin T (R=8 carbon, final carbon is carboxyl group) [periplasm] + H+ [periplasm] -> Carboxymycobactin T (R=8 carbon, final carbon is carboxyl group) [extracellular space] + H+ [cytosol]. Carboxymycobactin secretion  to extracellular, no gene assigned.
- ATP [cytosol] + Fe(III)dicitrate [periplasm] + H2O [cytosol] -> ADP [cytosol] + Fe(III)dicitrate [cytosol] + H+ [cytosol] + Phosphate [cytosol]. Iron transport from ferric dicitrate via ABC system  periplasm, encoded by k141_58_30 and k141_7_13.
- 2 Citrate + Iron (Fe3+) <-> Fe(III)dicitrate in the cytosol. Ferric dicitrate chelation, spontaneous (no gene).
- Ferrypyoverdine P putida KT2440 specific [extracellular space] + H+ [periplasm] -> Ferrypyoverdine P putida KT2440 specific [periplasm] + H+ [cytosol]. Ferrypioverdine  Pputida specific  Ton dependent transport, no gene assigned.
- 2 Ferrypyoverdine P putida KT2440 specific + Reduced pyrroloquinoline-quinone <-> 2 Fe2+ + 2 H+ + Pyrroloquinoline-quinone + 2 Pyoverdine P putida specific in the periplasm. Ferrypyoverdine  dissociation reduction  Pputida specific, no gene assigned.
- ATP [cytosol] + H2O [cytosol] + Pyoverdine P putida specific [periplasm] -> ADP [cytosol] + H+ [cytosol] + Phosphate [cytosol] + Pyoverdine P putida specific [extracellular space]. Pyoverdine export system, encoded by k141_66_191.
- Iron (Fe3+) + Pyoverdine P putida specific <-> Ferrypyoverdine P putida KT2440 specific in the extracellular space. Ferripyoverdine complex formation  P putida KT2440 specific, spontaneous (no gene).

Genes: k141_58_30, k141_7_13, k141_66_191

Subsystem: Iron uptake and metabolism